A KEGG organism pathway
Organism: Sphingopyxis sp. USTB-05 (Prokaryotes > Bacteria > Alphaproteobacteria > Sphingopyxis)
Projected from a reference pathway through KEGG orthologs, so not all of it need apply to this organism.

[Reaction sequence 1]
1. Pimeloyl-[acyl-carrier protein] => 8-Amino-7-oxononanoate. Pimeloyl-[acyl-carrier protein] + L-Alanine <=> 8-Amino-7-oxononanoate + Acyl-carrier protein + CO2 (R10124, EC 2.3.1.47). Catalysed by 8-amino-7-oxononanoate synthase: KEC45_01145, KEC45_12010.
2. New starting compound: Pimeloyl-CoA => 8-Amino-7-oxononanoate. Pimeloyl-CoA + L-Alanine <=> 8-Amino-7-oxononanoate + CoA + CO2 (R03210, EC 2.3.1.47). Catalysed by 8-amino-7-oxononanoate synthase: KEC45_01145, KEC45_12010.
3. 8-Amino-7-oxononanoate => 7,8-Diaminononanoate. S-Adenosyl-L-methionine + 8-Amino-7-oxononanoate <=> S-Adenosyl-4-methylthio-2-oxobutanoate + 7,8-Diaminononanoate (R03231, EC 2.6.1.62). Catalysed by adenosylmethionine---8-amino-7-oxononanoate aminotransferase: KEC45_12020.
4. 7,8-Diaminononanoate => Dethiobiotin. ATP + 7,8-Diaminononanoate + CO2 <=> ADP + Orthophosphate + Dethiobiotin (R03182, EC 6.3.3.3). Catalysed by dethiobiotin synthetase: bioD (KEC45_12015).
5. Dethiobiotin => Biotin. Dethiobiotin + Sulfur donor + 2 S-Adenosyl-L-methionine + 2 e- + 2 H+ <=> Biotin + 2 L-Methionine + 2 5'-Deoxyadenosine (R01078, EC 2.8.1.6). Catalysed by biotin synthase: bioB (KEC45_08700).

[Reaction sequence 2 (genes listed for only part of it)]
1. Malonyl-[acyl-carrier protein] => Malonyl-[acp] methyl ester. Reaction R09543. No gene is listed for this step.
2. Malonyl-[acp] methyl ester => 3-Ketoglutaryl-[acp] methyl ester. Malonyl-[acp] methyl ester + Malonyl-[acyl-carrier protein] <=> 3-Ketoglutaryl-[acp] methyl ester + CO2 + Acyl-carrier protein (R10115, EC 2.3.1.179). Catalysed by 3-oxoacyl-[acyl-carrier-protein] synthase II: fabF (KEC45_04595).
3. 3-Ketoglutaryl-[acp] methyl ester => 3-Hydroxyglutaryl-[acp] methyl ester. 3-Ketoglutaryl-[acp] methyl ester + NADPH + H+ <=> 3-Hydroxyglutaryl-[acp] methyl ester + NADP+ (R10116, EC 1.1.1.100). Catalysed by 3-oxoacyl-[acyl-carrier protein] reductase: KEC45_02430, KEC45_07050, KEC45_10100, KEC45_11480, fabG (KEC45_12860), KEC45_14890, KEC45_15770, KEC45_16375, KEC45_18235.
4. 3-Hydroxyglutaryl-[acp] methyl ester => Enoylglutaryl-[acp] methyl ester. 3-Hydroxyglutaryl-[acp] methyl ester <=> Enoylglutaryl-[acp] methyl ester + H2O (R10117, EC 4.2.1.59). Catalysed by 3-hydroxyacyl-[acyl-carrier-protein] dehydratase: fabZ (KEC45_13155).
5. Enoylglutaryl-[acp] methyl ester => Glutaryl-[acp] methyl ester. Enoylglutaryl-[acp] methyl ester + NADPH + H+ <=> Glutaryl-[acp] methyl ester + NADP+ (R10118, EC 1.3.1.10). Catalysed by enoyl-[acyl-carrier protein] reductase I: fabI (KEC45_04010).
6. Glutaryl-[acp] methyl ester => 3-Ketopimeloyl-[acp] methyl ester. Glutaryl-[acp] methyl ester + Malonyl-[acyl-carrier protein] <=> 3-Ketopimeloyl-[acp] methyl ester + CO2 + Acyl-carrier protein (R10119, EC 2.3.1.179). Catalysed by 3-oxoacyl-[acyl-carrier-protein] synthase II: fabF.
7. 3-Ketopimeloyl-[acp] methyl ester => 3-Hydroxypimeloyl-[acp] methyl ester. 3-Ketopimeloyl-[acp] methyl ester + NADPH + H+ <=> 3-Hydroxypimeloyl-[acp] methyl ester + NADP+ (R10120, EC 1.1.1.100). Catalysed by 3-oxoacyl-[acyl-carrier protein] reductase: KEC45_02430, KEC45_07050, KEC45_10100, KEC45_11480, fabG, KEC45_14890, KEC45_15770, KEC45_16375, KEC45_18235.
8. 3-Hydroxypimeloyl-[acp] methyl ester => Enoylpimeloyl-[acp] methyl ester. 3-Hydroxypimeloyl-[acp] methyl ester <=> Enoylpimeloyl-[acp] methyl ester + H2O (R10121, EC 4.2.1.59). Catalysed by 3-hydroxyacyl-[acyl-carrier-protein] dehydratase: fabZ.
9. Enoylpimeloyl-[acp] methyl ester => Pimeloyl-[acyl-carrier protein] methyl ester. Enoylpimeloyl-[acp] methyl ester + NADPH + H+ <=> Pimeloyl-[acyl-carrier protein] methyl ester + NADP+ (R10122, EC 1.3.1.10). Catalysed by enoyl-[acyl-carrier protein] reductase I: fabI.
10. Pimeloyl-[acyl-carrier protein] methyl ester => Pimeloyl-[acyl-carrier protein]. Reaction R09725. No gene is listed for this step.

[Further reactions]
8-Amino-7-(carboxyamino)nonanoate => Dethiobiotin. 8-Amino-7-(carboxyamino)nonanoate + ATP <=> Dethiobiotin + ADP + Orthophosphate (R12934, EC 6.3.3.3). Catalysed by dethiobiotin synthetase: bioD.
Biotin => Biotinyl-5'-AMP. ATP + Biotin <=> Diphosphate + Biotinyl-5'-AMP (R01074, EC 6.3.4.15). Catalysed by BirA family transcriptional regulator, biotin operon repressor / biotin---[acetyl-CoA-carboxylase] ligase: KEC45_09085.
Biotinyl-5'-AMP => Holo-[carboxylase]. Biotinyl-5'-AMP + Apo-[carboxylase] <=> AMP + Holo-[carboxylase] (R05145, EC 6.3.4.15). Catalysed by BirA family transcriptional regulator, biotin operon repressor / biotin---[acetyl-CoA-carboxylase] ligase: KEC45_09085.

[Compounds on the reference map, across all species]
L-Lysine; Urea; Biotin; 7,8-Diaminononanoate; Pimeloyl-CoA; 8-Amino-7-oxononanoate; Malonyl-[acyl-carrier protein]; Biotinyl-CoA; Dethiobiotin; Pimelate; Biocytin; Biotinyl-5'-AMP; Holo-[carboxylase]; Malonyl-[acp] methyl ester; Pimeloyl-[acyl-carrier protein]; Pimeloyl-[acyl-carrier protein] methyl ester; 3-Ketoglutaryl-[acp] methyl ester; 3-Hydroxyglutaryl-[acp] methyl ester; Enoylglutaryl-[acp] methyl ester; Glutaryl-[acp] methyl ester; 3-Ketopimeloyl-[acp] methyl ester; 3-Hydroxypimeloyl-[acp] methyl ester; Enoylpimeloyl-[acp] methyl ester; Bisnorbiotin; Tetranorbiotin; Biotin sulfoxide; Biotin sulfone; Long-chain acyl-[acyl-carrier protein]; 8-Amino-7-(carboxyamino)nonanoate

The pathway described above: Biotin metabolism - Sphingopyxis sp. USTB-05
KEGG pathway spus00780
Class: Metabolism > Metabolism of cofactors and vitamins

Biotin (vitamin H or vitamin B7) is the essential cofactor of biotin-dependent carboxylases, such as pyruvate carboxylase and acetyl-CoA carboxylase. Mammals cannot synthesize biotin, while in bacteria, fungi, and plants it is synthesized from pimelate thioester through different pathways. In E. coli and many organisms, pimelate thioester is derived from malonyl-ACP. The pathway starts with the methylation to malonyl-ACP methyl ester, followed by the fatty acid chain elongation cycle to form pimeloyl-ACP methyl ester, which is then demethylated to form pimeloyl-ACP. Pimeloyl-ACP is converted to biotin through the final four steps in the biotin bicyclic ring assembly, which are conserved among biotin-producing organisms. In B. subtilis, biotin is derived from pimeloyl-ACP formed by oxidative cleavage of long-chain acyl-ACPs. Some bacteria synthesize biotin from pimeloyl-CoA derived from pimelate. Biotin is covalently attached to biotin-dependent carboxylase by biotin protein ligase, also known as holocarboxylase synthase in mammals, to form an active holocarboxylase. After degradation of the biotinylated carboxylase into biocytin, it is further degraded by biotinidase to release free biotin, which is recycled in holocarboxylase synthesis. Biotin is catabolized by beta-oxidation of the valeric acid side chain or oxidation of sulfur in the heterocyclic ring.

[Modules complete in this genome]
Biotin biosynthesis, pimeloyl-ACP/CoA => biotin (M00123)

[Related pathways]
Fatty acid biosynthesis; Lysine degradation
